AGORA 1.03 Sutterella wadsworthensis 3_1_45B: genome-scale metabolic model of Sutterella wadsworthensis 3_1_45B
AGORA reconstructs the metabolism of human gut microbes semi-automatically (Magnusdottir et al. 2017, PMID 27893703).

The model has 1019 reactions, 958 metabolites and 613 genes. Metabolites by compartment: cytosol 840, extracellular space 118.

Subsystems (reactions, genes):
- Glycerophospholipid metabolism: 165, 17
- Transport, extracellular: 129, 87
- Fatty acid synthesis: 126, 12
- Exchange/demand reaction: 125, 107
- Nucleotide interconversion: 58, 23
- Folate metabolism: 19, 11
- Lipopolysaccharide biosynthesis: 19, 19
- Cell wall biosynthesis: 19, 16
- Peptide metabolism: 18, 3
- Reactions with no subsystem: 15, 18
- Glycolysis/gluconeogenesis: 14, 13
- Arginine and proline metabolism: 13, 14
- Glycine, serine, alanine, and threonine metabolism: 12, 16
- Phenylalanine metabolism: 12, 13
- Histidine metabolism: 12, 10
- Citric acid cycle: 11, 46
- Purine synthesis: 11, 10
- Methionine and cysteine metabolism: 11, 13
- Vitamin B2 metabolism: 11, 8
- Pyrimidine synthesis: 11, 17
- Terpenoid backbone biosynthesis: 11, 5
- Valine, leucine, and isoleucine metabolism: 10, 6
- Tryptophan metabolism: 10, 9
- Pyrimidine catabolism: 10, 5
- Pentose phosphate pathway: 10, 7
- Vitamin B6 metabolism: 9, 7
- Lysine metabolism: 9, 10
- Purine catabolism: 8, 6
- Thiamine metabolism: 8, 8
- NAD metabolism: 8, 6
- Pyruvate metabolism: 7, 13
- CoA synthesis: 7, 3
- Alanine and aspartate metabolism: 7, 18
- Urea cycle: 6, 6
- Ubiquinone and other terpenoid-quinone biosynthesis: 6, 4
- Heme synthesis: 6, 5
- Nitrogen metabolism: 5, 5
- Glyoxylate and dicarboxylate metabolism: 5, 11
- Aminosugar metabolism: 5, 5
- Glutamate metabolism: 5, 6
- Glutathione metabolism: 4, 4
- Pentose and glucuronate interconversions: 4, 7
- Tyrosine metabolism: 4, 3
- Butanoate metabolism: 3, 2
- Biotin metabolism: 3, 4
- Tetrahydrobiopterin metabolism: 3, 3
- Inositol phosphate metabolism: 3, 1
- Sulfur metabolism: 3, 5
- beta-Alanine metabolism: 2, 2
- Fatty acid oxidation: 2, 3
- Vitamin B12 metabolism: 2, 2
- Cholesterol metabolism: 2, 2
- Galactose metabolism: 2, 2
- tRNA Charging: 2, 2
- Others: 2, 1
- ROS detoxification: 2, 4
- Unassigned: 2, 3
- Aminobenzoate degradation: 1, 1
- Tropane, piperidine and pyridine alkaloid biosynthesis: 1, 0
- Phosphonate and phosphinate metabolism: 1, 1
- Fructose and mannose metabolism: 1, 1
- Miscellaneous: 1, 1
- Propanoate metabolism: 1, 1
- Aminophosphonate metabolism: 1, 1
- Oxidative phosphorylation: 1, 1
- Naphthalene degradation: 1, 1
- Nucleotide sugar metabolism: 1, 1
- Nucleotide salvage pathway: 1, 1

Biomass reaction biomass534: 0.0078094 acyl carrier protein + 0.092476 Peptidoglycan polymer (n subunits) + 0.50006 L-alanine + 0.0078094 S-Adenosyl-L-methionine + 0.28827 L-argininium(1+) + 0.23468 L-asparagine + 0.23468 L-aspartate(1-) + 40.1701 ATP + 0.0078094 calcium(2+) + 0.0078094 Chloride + 0.0078094 Coenzyme A + 0.0078094 Co2+ + 0.12988 CTP + 0.0078094 Cu2+ + 0.08898 L-cysteine + 1.2407 dCTP + 1.2407 dGTP + DNA replication + 0.0078094 Flavin adenine dinucleotide oxidized + 0.0078094 Fe2+ + 0.0078094 Fe3+ + 0.25601 L-glutamine + 0.25601 L-glutamate(1-) + 0.5958 Glycine + 0.2091 GTP + 34.7965 Water + 0.092623 L-histidine + 0.28255 L-isoleucine + 0.0078094 potassium + 0.43866 L-leucine + 0.33355 L-lysinium(1+) + 0.14934 L-methionine + 0.0078094 magnesium + 0.0078094 Mn2+ + 0.0078094 Nicotinamide adenine dinucleotide + 0.0078094 Nicotinamide adenine dinucleotide phosphate + 0.18056 L-phenylalanine + 0.21543 L-proline + Protein biosynthesis + 0.0078094 Pyridoxal 5-phosphate + 0.0078094 Riboflavin + RNA transcription + 0.2097 L-serine + 0.0078094 sulfate + 0.24665 L-threonine + 0.055157 L-tryptophan + 0.13425 L-tyrosine + 0.092476 Undecaprenyl diphosphate + 0.14027 UTP + 0.4116 L-valine + 0.0078094 Zinc => 0.092476 Peptidoglycan polymer (n-1 subunits) + 40 ADP + 0.0078094 apoprotein + Produced biomass + 1.2181 dATP + 1.2181 dTTP + 40 proton + 39.9922 hydrogenphosphate + 0.60426 Diphosphate